Pathway: Terpenoid backbone biosynthesis - Chlamydia trachomatis Ia/SotonIa3
KEGG pathway ctrj00900
Organism: Chlamydia trachomatis Ia/SotonIa3 (Prokaryotes > Bacteria > Chlamydiota > Chlamydia)
Projected from a reference pathway through KEGG orthologs, so not all of it need apply to this organism.
Class: Metabolism > Metabolism of terpenoids and polyketides

[C5 isoprenoid biosynthesis, non-mevalonate pathway (module M00096, partly present)]
1) D-Glyceraldehyde 3-phosphate + Pyruvate <=> 1-Deoxy-D-xylulose 5-phosphate. Pyruvate + D-Glyceraldehyde 3-phosphate <=> 1-Deoxy-D-xylulose 5-phosphate + CO2 (R05636, EC 2.2.1.7). Catalysed by 1-deoxy-D-xylulose-5-phosphate synthase: SOTONIA3_00348.
2) 1-Deoxy-D-xylulose 5-phosphate => 2-C-Methyl-D-erythritol 4-phosphate. 2-C-Methyl-D-erythritol 4-phosphate + NADP+ <=> 1-Deoxy-D-xylulose 5-phosphate + NADPH + H+ (R05688, EC 1.1.1.267). Catalysed by 1-deoxy-D-xylulose-5-phosphate reductoisomerase: SOTONIA3_00074.
3) 2-C-Methyl-D-erythritol 4-phosphate => 4-(Cytidine 5'-diphospho)-2-C-methyl-D-erythritol. 2-C-Methyl-D-erythritol 4-phosphate + CTP <=> 4-(Cytidine 5'-diphospho)-2-C-methyl-D-erythritol + Diphosphate (R05633, EC 2.7.7.60). Catalysed by 2-C-methyl-D-erythritol 4-phosphate cytidylyltransferase: SOTONIA3_00489.
4) 4-(Cytidine 5'-diphospho)-2-C-methyl-D-erythritol => 2-Phospho-4-(cytidine 5'-diphospho)-2-C-methyl-D-erythritol. 4-(Cytidine 5'-diphospho)-2-C-methyl-D-erythritol + ATP <=> 2-Phospho-4-(cytidine 5'-diphospho)-2-C-methyl-D-erythritol + ADP (R05634, EC 2.7.1.148). Catalysed by 4-diphosphocytidyl-2-C-methyl-D-erythritol kinase: SOTONIA3_00860.
5) 2-Phospho-4-(cytidine 5'-diphospho)-2-C-methyl-D-erythritol => 2-C-Methyl-D-erythritol 2,4-cyclodiphosphate. 2-Phospho-4-(cytidine 5'-diphospho)-2-C-methyl-D-erythritol <=> 2-C-Methyl-D-erythritol 2,4-cyclodiphosphate + CMP (R05637, EC 4.6.1.12). Catalysed by 2-C-methyl-D-erythritol 2,4-cyclodiphosphate synthase: SOTONIA3_00460.
6) 2-C-Methyl-D-erythritol 2,4-cyclodiphosphate => 1-Hydroxy-2-methyl-2-butenyl 4-diphosphate. 2-C-Methyl-D-erythritol 2,4-cyclodiphosphate + 2 Reduced ferredoxin <=> 1-Hydroxy-2-methyl-2-butenyl 4-diphosphate + H2O + 2 Oxidized ferredoxin (R08689, EC 1.17.7.1). Catalysed by (E)-4-hydroxy-3-methylbut-2-enyl-diphosphate synthase: SOTONIA3_00059. Alternatively: 1-Hydroxy-2-methyl-2-butenyl 4-diphosphate + H2O + Oxidized flavodoxin <=> 2-C-Methyl-D-erythritol 2,4-cyclodiphosphate + Reduced flavodoxin (R10859, EC 1.17.7.3). Catalysed by (E)-4-hydroxy-3-methylbut-2-enyl-diphosphate synthase: SOTONIA3_00059.
7) 1-Hydroxy-2-methyl-2-butenyl 4-diphosphate => Isopentenyl diphosphate. 1-Hydroxy-2-methyl-2-butenyl 4-diphosphate + 2 Reduced ferredoxin + 2 H+ <=> Isopentenyl diphosphate + 2 Oxidized ferredoxin + H2O (R05884, EC 1.17.7.4). Catalysed by 4-hydroxy-3-methylbut-2-en-1-yl diphosphate reductase: SOTONIA3_00920.
8) Isopentenyl diphosphate <=> Dimethylallyl diphosphate. Reaction R01123. No gene is listed for this step.

[C10-C20 isoprenoid biosynthesis, bacteria (module M00364, partly present)]
1) Dimethylallyl diphosphate + Isopentenyl diphosphate => Geranyl diphosphate. Dimethylallyl diphosphate + Isopentenyl diphosphate <=> Diphosphate + Geranyl diphosphate (R01658, EC 2.5.1.1). Catalysed by geranylgeranyl diphosphate synthase, type II: SOTONIA3_00667.
2) Geranyl diphosphate + Isopentenyl diphosphate => trans,trans-Farnesyl diphosphate. Geranyl diphosphate + Isopentenyl diphosphate <=> Diphosphate + trans,trans-Farnesyl diphosphate (R02003, EC 2.5.1.10). Catalysed by geranylgeranyl diphosphate synthase, type II: SOTONIA3_00667.
3) trans,trans-Farnesyl diphosphate + Isopentenyl diphosphate => Geranylgeranyl diphosphate. trans,trans-Farnesyl diphosphate + Isopentenyl diphosphate <=> Diphosphate + Geranylgeranyl diphosphate (R02061, EC 2.5.1.29). Catalysed by geranylgeranyl diphosphate synthase, type II: SOTONIA3_00667.

[Further reactions]
trans-Anhydromevalonate 5-phosphate => Isopentenyl phosphate. trans-Anhydromevalonate 5-phosphate <=> Isopentenyl phosphate + CO2 (R12895, EC 4.1.1.126). Catalysed by flavin prenyltransferase: SOTONIA3_00229.
1-Hydroxy-2-methyl-2-butenyl 4-diphosphate => Dimethylallyl diphosphate. Dimethylallyl diphosphate + 2 Oxidized ferredoxin + H2O <=> 1-Hydroxy-2-methyl-2-butenyl 4-diphosphate + 2 Reduced ferredoxin + 2 H+ (R08210, EC 1.17.7.4). Catalysed by 4-hydroxy-3-methylbut-2-en-1-yl diphosphate reductase: SOTONIA3_00920.
trans,trans-Farnesyl diphosphate => di-trans,poly-cis-Undecaprenyl diphosphate. trans,trans-Farnesyl diphosphate + 8 Isopentenyl diphosphate <=> di-trans,poly-cis-Undecaprenyl diphosphate + 8 Diphosphate (R06447, EC 2.5.1.31). Catalysed by undecaprenyl diphosphate synthase: SOTONIA3_00477.
